AGORA2 Kluyvera cryocrescens L2: Transport, periplasmatic (part 2 of 2)
Organism: Kluyvera cryocrescens L2
381 reactions.
Reactions are grouped by the subsystem they have in other AGORA2 strains.

reaction | equation | compartment | EC | gene rule | PMID
Glycyl-L-methionine transport via ABC system, periplasmatic | ATP [cytoplasm] + Glycyl-L-methionine [periplasm] + H2O [cytoplasm] -> ADP [cytoplasm] + Glycyl-L-methionine [cytoplasm] + H+ [cytoplasm] + phosphate [cytoplasm] | several | - | - | -
Glycylphenylalanine diffusion extracellular to periplasm | Glycylphenylalanine [extracellular] <-> Glycylphenylalanine [periplasm] | several | - | - | -
Glycyl-L-phenylalanine transport via ABC system, periplasmatic | ATP [cytoplasm] + Glycylphenylalanine [periplasm] + H2O [cytoplasm] -> ADP [cytoplasm] + Glycylphenylalanine [cytoplasm] + H+ [cytoplasm] + phosphate [cytoplasm] | several | - | - | -
Glycylproline diffusion extracellular to periplasm | Glycylproline [extracellular] <-> Glycylproline [periplasm] | several | - | - | -
Glycyl-L-proline transport via ABC system, periplasmatic | ATP [cytoplasm] + Glycylproline [periplasm] + H2O [cytoplasm] -> ADP [cytoplasm] + Glycylproline [cytoplasm] + H+ [cytoplasm] + phosphate [cytoplasm] | several | - | - | -
Glycyl-L-tyrosine diffusion extracellular to periplasm | Glycyl-L-tyrosine [extracellular] <-> Glycyl-L-tyrosine [periplasm] | several | - | - | -
Glycyl-L-tyrosine transport via ABC system, periplasmatic | ATP [cytoplasm] + Glycyl-L-tyrosine [periplasm] + H2O [cytoplasm] -> ADP [cytoplasm] + Glycyl-L-tyrosine [cytoplasm] + H+ [cytoplasm] + phosphate [cytoplasm] | several | - | - | -
Glycine diffusion extracellular to periplasm | Glycine [extracellular] <-> Glycine [periplasm] | several | - | - | -
Glycine Reversible Transport via Proton Symport, periplasmatic | Glycine [periplasm] + H+ [periplasm] <-> Glycine [cytoplasm] + H+ [cytoplasm] | several | - | - | -
Guanosine diffusion extracellular to periplasm | Guanosine [extracellular] <-> Guanosine [periplasm] | several | - | - | -
Guanosine Transport in via Proton Symport Reversible, periplasmatic | Guanosine [periplasm] + H+ [periplasm] <-> Guanosine [cytoplasm] + H+ [cytoplasm] | several | - | - | -
Water diffusion extracellular to periplasm | H2O [extracellular] <-> H2O [periplasm] | several | - | - | -
H2O Transport via Diffusion, periplasmatic | H2O [periplasm] <-> H2O [cytoplasm] | several | - | - | -
Hexadecanoate (n-C16:0) diffusion extracellular to periplasm | Hexadecanoate (n-C16:0) [extracellular] <-> Hexadecanoate (n-C16:0) [periplasm] | several | - | - | -
Hexadecanoate transport via proton symport, periplasmatic | H+ [periplasm] + Hexadecanoate (n-C16:0) [periplasm] -> H+ [cytoplasm] + Hexadecanoate (n-C16:0) [cytoplasm] | several | - | - | -
hexanesulfonate diffusion extracellular to periplasm | hexanesulfonate [extracellular] <-> hexanesulfonate [periplasm] | several | - | - | -
hexanesulfonate transport via ABC system, periplasmatic | ATP [cytoplasm] + H2O [cytoplasm] + hexanesulfonate [periplasm] -> ADP [cytoplasm] + H+ [cytoplasm] + hexanesulfonate [cytoplasm] + phosphate [cytoplasm] | several | - | - | -
Mercury (Hg+2) ABC transporter, periplasmatic | ATP [cytoplasm] + H2O [cytoplasm] + Hg2+ [cytoplasm] -> ADP [cytoplasm] + H+ [cytoplasm] + Hg2+ [periplasm] + phosphate [cytoplasm] | several | - | - | -
Hg2+ diffusion extracellular to periplasm | Hg2+ [extracellular] <-> Hg2+ [periplasm] | several | - | - | -
L-histidine diffusion extracellular to periplasm | L-histidine [extracellular] <-> L-histidine [periplasm] | several | - | - | -
L-histidine transport via ABC system, periplasmatic | ATP [cytoplasm] + H2O [cytoplasm] + L-histidine [periplasm] -> ADP [cytoplasm] + H+ [cytoplasm] + L-histidine [cytoplasm] + phosphate [cytoplasm] | several | 3.6.3.21 | - | -
Hypoxanthine diffusion extracellular to periplasm | Hypoxanthine [extracellular] <-> Hypoxanthine [periplasm] | several | - | - | -
Hypoxanthine transport irreversible, periplasmatic | Hypoxanthine [periplasm] -> Hypoxanthine [cytoplasm] | several | - | - | -
proton diffusion extracellular to periplasm | H+ [extracellular] <-> H+ [periplasm] | several | - | - | -
L-isoleucine diffusion extracellular to periplasm | L-isoleucine [extracellular] <-> L-isoleucine [periplasm] | several | - | - | -
L-isoleucine transport via ABC system, periplasmatic | ATP [cytoplasm] + H2O [cytoplasm] + L-isoleucine [periplasm] -> ADP [cytoplasm] + H+ [cytoplasm] + L-isoleucine [cytoplasm] + phosphate [cytoplasm] | several | - | - | -
L-isoleucine reversible transport via proton symport, periplasmatic | H+ [periplasm] + L-isoleucine [periplasm] <-> H+ [cytoplasm] + L-isoleucine [cytoplasm] | several | - | - | -
Indole diffusion extracellular to periplasm | Indole [extracellular] <-> Indole [periplasm] | several | - | - | -
Indole transport via proton symport, reversible, periplasmatic | H+ [periplasm] + Indole [periplasm] <-> H+ [cytoplasm] + Indole [cytoplasm] | several | - | - | -
Inosine diffusion extracellular to periplasm | Inosine [extracellular] <-> Inosine [periplasm] | several | - | - | -
Inosine Transport in via Proton Symport, Reversible, periplasmatic | H+ [periplasm] + Inosine [periplasm] <-> H+ [cytoplasm] + Inosine [cytoplasm] | several | - | - | -
Isethionic acid diffusion extracellular to periplasm | Isethionic acid [extracellular] <-> Isethionic acid [periplasm] | several | - | - | -
isethionate transport via ABC system, periplasmatic | ATP [cytoplasm] + H2O [cytoplasm] + Isethionic acid [periplasm] -> ADP [cytoplasm] + H+ [cytoplasm] + Isethionic acid [cytoplasm] + phosphate [cytoplasm] | several | - | - | -
potassium diffusion extracellular to periplasm | potassium [extracellular] <-> potassium [periplasm] | several | - | - | -
potassium transport via uniport reversible (facilitated diffusion), periplasmatic | potassium [periplasm] <-> potassium [cytoplasm] | several | - | - | -
potassium proton antiporter irreversible, periplasmatic | H+ [periplasm] + potassium [cytoplasm] -> H+ [cytoplasm] + potassium [periplasm] | several | - | - | -
D-lactate diffusion extracellular to periplasm | D-lactate [extracellular] <-> D-lactate [periplasm] | several | - | - | -
D-Lactate Transport via Proton Symport, periplasmatic | H+ [periplasm] + D-lactate [periplasm] <-> H+ [cytoplasm] + D-lactate [cytoplasm] | several | - | - | -
L-lactate diffusion extracellular to periplasm | L-lactate [extracellular] <-> L-lactate [periplasm] | several | - | - | -
L-Lactate Reversible Transport via Proton Symport, periplasmatic | H+ [periplasm] + L-lactate [periplasm] <-> H+ [cytoplasm] + L-lactate [cytoplasm] | several | - | - | -
Lactose diffusion extracellular to periplasm | Lactose [extracellular] <-> Lactose [periplasm] | several | - | - | -
lactose transport via ABC system (import), periplasmatic | ATP [cytoplasm] + H2O [cytoplasm] + Lactose [periplasm] -> ADP [cytoplasm] + H+ [cytoplasm] + Lactose [cytoplasm] + phosphate [cytoplasm] | several | - | - | -
Lactose transport via proton symport, periplasmatic | H+ [periplasm] + Lactose [periplasm] <-> H+ [cytoplasm] + Lactose [cytoplasm] | several | - | - | -
L-cysteate(1-) diffusion extracellular to periplasm | L-cysteate(1-) [extracellular] <-> L-cysteate(1-) [periplasm] | several | - | - | -
L-cysteate transport via ABC system, periplasmatic | L-cysteate(1-) [periplasm] + ATP [cytoplasm] + H2O [cytoplasm] -> L-cysteate(1-) [cytoplasm] + ADP [cytoplasm] + H+ [cytoplasm] + phosphate [cytoplasm] | several | - | - | -
L-leucine diffusion extracellular to periplasm | L-leucine [extracellular] <-> L-leucine [periplasm] | several | - | - | -
L-leucine transport via ABC system, periplasmatic | ATP [cytoplasm] + H2O [cytoplasm] + L-leucine [periplasm] -> ADP [cytoplasm] + H+ [cytoplasm] + L-leucine [cytoplasm] + phosphate [cytoplasm] | several | - | - | -
L-leucine reversible transport via proton symport, periplasmatic | H+ [periplasm] + L-leucine [periplasm] <-> H+ [cytoplasm] + L-leucine [cytoplasm] | several | - | - | -
L-lysine diffusion extracellular to periplasm | L-lysine [extracellular] <-> L-lysine [periplasm] | several | - | - | -
L-lysine transport via ABC system, periplasmatic | ATP [cytoplasm] + H2O [cytoplasm] + L-lysine [periplasm] -> ADP [cytoplasm] + H+ [cytoplasm] + L-lysine [cytoplasm] + phosphate [cytoplasm] | several | 3.6.3.21 | - | -
L-lysine reversible transport via proton symport, periplasmatic | H+ [periplasm] + L-lysine [periplasm] <-> H+ [cytoplasm] + L-lysine [cytoplasm] | several | - | - | -
L-lysine transport out via proton antiport (cytoplasm to extracellular), periplasmatic | H+ [periplasm] + L-lysine [cytoplasm] -> H+ [cytoplasm] + L-lysine [periplasm] | several | - | - | -
Maltohexaose diffusion extracellular to periplasm | Maltohexaose [extracellular] <-> Maltohexaose [periplasm] | several | - | - | -
maltohexaose transport via ABC system, periplasmatic | ATP [cytoplasm] + H2O [cytoplasm] + Maltohexaose [periplasm] -> ADP [cytoplasm] + H+ [cytoplasm] + Maltohexaose [cytoplasm] + phosphate [cytoplasm] | several | - | - | -
maltotriose diffusion extracellular to periplasm | maltotriose [extracellular] <-> maltotriose [periplasm] | several | - | - | -
Maltotriose transport via ABC system, periplasmatic | ATP [cytoplasm] + H2O [cytoplasm] + maltotriose [periplasm] -> ADP [cytoplasm] + H+ [cytoplasm] + maltotriose [cytoplasm] + phosphate [cytoplasm] | several | 3.6.3 | - | -
Maltose diffusion extracellular to periplasm | Maltose [extracellular] <-> Maltose [periplasm] | several | - | - | -
maltose transport via ABC system, periplasmatic | ATP [cytoplasm] + H2O [cytoplasm] + Maltose [periplasm] -> ADP [cytoplasm] + H+ [cytoplasm] + Maltose [cytoplasm] + phosphate [cytoplasm] | several | 3.6.3.19 | - | -
maltose transport via PEP:Pyr PTS, periplasmatic | Maltose [periplasm] + Phosphoenolpyruvate [cytoplasm] -> Maltose 6-phosphate [cytoplasm] + Pyruvate [cytoplasm] | several | - | - | -
(S)-malate(2-) diffusion extracellular to periplasm | L-malate [extracellular] <-> L-malate [periplasm] | several | - | - | -
Malate transport via proton symport (2 H), periplasmatic | 2 H+ [periplasm] + L-malate [periplasm] -> 2 H+ [cytoplasm] + L-malate [cytoplasm] | several | - | - | -
D-Mannose 6-phosphate diffusion extracellular to periplasm | D-Mannose 6-phosphate [extracellular] <-> D-Mannose 6-phosphate [periplasm] | several | - | - | -
Mannose-6-phosphate transport via phosphate antiport, periplasmatic | D-Mannose 6-phosphate [periplasm] + 2 phosphate [cytoplasm] -> D-Mannose 6-phosphate [cytoplasm] + 2 phosphate [periplasm] | several | - | - | -
mannotriose (beta-1,4) diffusion extracellular to periplasm | mannotriose (beta-1,4) [extracellular] <-> mannotriose (beta-1,4) [periplasm] | several | - | - | -
mannotriose transport via ABC transporter, periplasmatic | ATP [cytoplasm] + H2O [cytoplasm] + mannotriose (beta-1,4) [periplasm] -> ADP [cytoplasm] + H+ [cytoplasm] + mannotriose (beta-1,4) [cytoplasm] + phosphate [cytoplasm] | several | - | - | -
D-Mannose diffusion extracellular to periplasm | D-Mannose [extracellular] <-> D-Mannose [periplasm] | several | - | - | -
mannose transport via ABC transporter, periplasmatic | ATP [cytoplasm] + H2O [cytoplasm] + D-Mannose [periplasm] -> ADP [cytoplasm] + H+ [cytoplasm] + D-Mannose [cytoplasm] + phosphate [cytoplasm] | several | - | - | -
D-mannose transport via PEP:Pyr PTS, periplasmatic | D-Mannose [periplasm] + Phosphoenolpyruvate [cytoplasm] -> D-Mannose 6-phosphate [cytoplasm] + Pyruvate [cytoplasm] | several | - | - | -
Melibiose diffusion extracellular to periplasm | Melibiose [extracellular] <-> Melibiose [periplasm] | several | - | - | -
melibiose transport via ABC system (import), periplasmatic | ATP [cytoplasm] + H2O [cytoplasm] + Melibiose [periplasm] -> ADP [cytoplasm] + H+ [cytoplasm] + Melibiose [cytoplasm] + phosphate [cytoplasm] | several | - | - | -
Melibiose transport in via symport, reversible, periplasmatic | H+ [periplasm] + Melibiose [periplasm] <-> H+ [cytoplasm] + Melibiose [cytoplasm] | several | - | - | -
L-methionyl-L-alanine diffusion extracellular to periplasm | L-methionyl-L-alanine [extracellular] <-> L-methionyl-L-alanine [periplasm] | several | - | - | -
L-methionyl-L-alanine transport via ABC system, periplasmatic | ATP [cytoplasm] + H2O [cytoplasm] + L-methionyl-L-alanine [periplasm] -> ADP [cytoplasm] + H+ [cytoplasm] + L-methionyl-L-alanine [cytoplasm] + phosphate [cytoplasm] | several | - | - | -
L-methionine-R-sulfoxide diffusion extracellular to periplasm | L-methionine-R-sulfoxide [extracellular] <-> L-methionine-R-sulfoxide [periplasm] | several | - | - | -
L-methionine R-oxide transport via ABC system, periplasmatic | ATP [cytoplasm] + H2O [cytoplasm] + L-methionine-R-sulfoxide [periplasm] -> ADP [cytoplasm] + H+ [cytoplasm] + L-methionine-R-sulfoxide [cytoplasm] + phosphate [cytoplasm] | several | - | - | -
L-Methionine Sulfoxide diffusion extracellular to periplasm | L-Methionine Sulfoxide [extracellular] <-> L-Methionine Sulfoxide [periplasm] | several | - | - | -
L-methionine S-oxide transport via ABC system, periplasmatic | ATP [cytoplasm] + H2O [cytoplasm] + L-Methionine Sulfoxide [periplasm] -> ADP [cytoplasm] + H+ [cytoplasm] + L-Methionine Sulfoxide [cytoplasm] + phosphate [cytoplasm] | several | - | - | -
D-Methionine diffusion extracellular to periplasm | D-Methionine [extracellular] <-> D-Methionine [periplasm] | several | - | - | -
D-methionine transport via ABC system, periplasmatic | ATP [cytoplasm] + H2O [cytoplasm] + D-Methionine [periplasm] -> ADP [cytoplasm] + H+ [cytoplasm] + D-Methionine [cytoplasm] + phosphate [cytoplasm] | several | - | - | -
L-methionine diffusion extracellular to periplasm | L-methionine [extracellular] <-> L-methionine [periplasm] | several | - | - | -
L-methionine transport via ABC system, periplasmatic | ATP [cytoplasm] + H2O [cytoplasm] + L-methionine [periplasm] -> ADP [cytoplasm] + H+ [cytoplasm] + L-methionine [cytoplasm] + phosphate [cytoplasm] | several | - | - | -
magnesium diffusion extracellular to periplasm | magnesium [extracellular] <-> magnesium [periplasm] | several | - | - | -
magnesium transport via ABC system, periplasmatic | ATP [cytoplasm] + H2O [cytoplasm] + magnesium [periplasm] -> ADP [cytoplasm] + H+ [cytoplasm] + magnesium [cytoplasm] + phosphate [cytoplasm] | several | - | - | -
magnesium transport in/out via permease (no H+), periplasmatic | magnesium [cytoplasm] <-> magnesium [periplasm] | several | - | - | -
Mn2+ diffusion extracellular to periplasm | Mn2+ [extracellular] <-> Mn2+ [periplasm] | several | - | - | -
manganese transport in via proton symport, periplasmatic | H+ [periplasm] + Mn2+ [periplasm] -> H+ [cytoplasm] + Mn2+ [cytoplasm] | several | - | - | -
D-Mannitol diffusion extracellular to periplasm | D-Mannitol [extracellular] <-> D-Mannitol [periplasm] | several | - | - | -
mannitol transport via PEP:Pyr PTS, periplasmatic | D-Mannitol [periplasm] + Phosphoenolpyruvate [cytoplasm] -> D-Mannitol 1-phosphate [cytoplasm] + Pyruvate [cytoplasm] | several | - | - | -
3-(n-Morpholino)Propanesulfonic Acid diffusion extracellular to periplasm | 3-(n-Morpholino)Propanesulfonic Acid [extracellular] <-> 3-(n-Morpholino)Propanesulfonic Acid [periplasm] | several | - | - | -
MOPS transport via ABC system, periplasmatic | ATP [cytoplasm] + H2O [cytoplasm] + 3-(n-Morpholino)Propanesulfonic Acid [periplasm] -> ADP [cytoplasm] + H+ [cytoplasm] + 3-(n-Morpholino)Propanesulfonic Acid [cytoplasm] + phosphate [cytoplasm] | several | - | - | -
methanesulfonate diffusion extracellular to periplasm | methanesulfonate [extracellular] <-> methanesulfonate [periplasm] | several | - | - | -
methanesulfonate transport via ABC system (periplasm), periplasmatic | ATP [cytoplasm] + H2O [cytoplasm] + methanesulfonate [periplasm] -> ADP [cytoplasm] + H+ [cytoplasm] + methanesulfonate [cytoplasm] + phosphate [cytoplasm] | several | - | - | -
Sodium diffusion extracellular to periplasm | Sodium [extracellular] <-> Sodium [periplasm] | several | - | - | -
Sodium Proton Antiporter (H:Na Is 1:1), periplasmatic | H+ [periplasm] + Sodium [cytoplasm] <-> H+ [cytoplasm] + Sodium [periplasm] | several | - | - | -
Transport of Ammonium ion, periplasmatic | Ammonium [periplasm] <-> Ammonium [cytoplasm] | several | - | - | -
Ammonium diffusion extracellular to periplasm | Ammonium [extracellular] <-> Ammonium [periplasm] | several | - | - | -
nickel diffusion extracellular to periplasm | nickel [extracellular] <-> nickel [periplasm] | several | - | - | -
nickel transport via ABC system, periplasmatic | ATP [cytoplasm] + H2O [cytoplasm] + nickel [periplasm] -> ADP [cytoplasm] + H+ [cytoplasm] + nickel [cytoplasm] + phosphate [cytoplasm] | several | - | - | -
NMN diffusion extracellular to periplasm | NMN [extracellular] <-> NMN [periplasm] | several | - | - | -
NMN permease, periplasmatic | NMN [periplasm] -> NMN [cytoplasm] | several | - | - | -
O2 transport in via diffusion, periplasmatic | O2 [periplasm] -> O2 [cytoplasm] | several | - | - | -
O2 diffusion extracellular to periplasm | O2 [extracellular] <-> O2 [periplasm] | several | - | - | -
octadecanoate (n-C18:0) diffusion extracellular to periplasm | octadecanoate (n-C18:0) [extracellular] <-> octadecanoate (n-C18:0) [periplasm] | several | - | - | -
Octadecanoate transport via proton symport, periplasmatic | H+ [periplasm] + octadecanoate (n-C18:0) [periplasm] -> H+ [cytoplasm] + octadecanoate (n-C18:0) [cytoplasm] | several | - | - | -
Oxalate secretion by diffusion, periplasmatic | oxalate(2-) [cytoplasm] -> oxalate(2-) [periplasm] | several | - | - | -
oxalate(2-) diffusion extracellular to periplasm | oxalate(2-) [extracellular] <-> oxalate(2-) [periplasm] | several | - | - | -
Lead diffusion extracellular to periplasm | Lead [extracellular] <-> Lead [periplasm] | several | - | - | -
Lead (Pb+2) ABC transporter, periplasmatic | ATP [cytoplasm] + H2O [cytoplasm] + Lead [cytoplasm] -> ADP [cytoplasm] + H+ [cytoplasm] + Lead [periplasm] + phosphate [cytoplasm] | several | - | - | -
Protoheme diffusion extracellular to periplasm | Protoheme [extracellular] <-> Protoheme [periplasm] | several | - | - | -
Heme transport via ABC system, periplasmatic | ATP [cytoplasm] + H2O [cytoplasm] + Protoheme [periplasm] -> ADP [cytoplasm] + H+ [cytoplasm] + Protoheme [cytoplasm] + phosphate [cytoplasm] | several | - | - | -
L-phenylalanine diffusion extracellular to periplasm | L-phenylalanine [extracellular] <-> L-phenylalanine [periplasm] | several | - | - | -
L-phenylalanine reversible transport via proton symport, periplasmatic | H+ [periplasm] + L-phenylalanine [periplasm] <-> H+ [cytoplasm] + L-phenylalanine [cytoplasm] | several | - | - | -
phosphate transport via ABC system, periplasmatic | ATP [cytoplasm] + H2O [cytoplasm] + phosphate [periplasm] -> ADP [cytoplasm] + H+ [cytoplasm] + 2 phosphate [cytoplasm] | several | - | - | -
PIt6b irreversible, periplasmatic | H+ [periplasm] + phosphate [periplasm] -> H+ [cytoplasm] + phosphate [cytoplasm] | several | - | - | -
PIt7ir, periplasmatic | 3 Sodium [periplasm] + phosphate [periplasm] -> 3 Sodium [cytoplasm] + phosphate [cytoplasm] | several | - | - | -
hydrogenphosphate diffusion extracellular to periplasm | phosphate [extracellular] <-> phosphate [periplasm] | several | - | - | -
(R)-Pantothenate diffusion extracellular to periplasm | (R)-Pantothenate [extracellular] <-> (R)-Pantothenate [periplasm] | several | - | - | -
Pantothenate sodium symporter, periplasmatic | Sodium [periplasm] + (R)-Pantothenate [periplasm] -> Sodium [cytoplasm] + (R)-Pantothenate [cytoplasm] | several | - | - | -
Diphosphate export via proton symport, periplasmatic | H+ [cytoplasm] + Diphosphate [cytoplasm] -> H+ [periplasm] + Diphosphate [periplasm] | several | - | - | -
Diphosphate diffusion extracellular to periplasm | Diphosphate [extracellular] <-> Diphosphate [periplasm] | several | - | - | -
Phenylpropanoate diffusion extracellular to periplasm | Phenylpropanoate [extracellular] <-> Phenylpropanoate [periplasm] | several | - | - | -
3-phenylpropionate transport via proton symport, reversible, periplasmatic | H+ [periplasm] + Phenylpropanoate [periplasm] <-> H+ [cytoplasm] + Phenylpropanoate [cytoplasm] | several | - | - | -
L-proline diffusion extracellular to periplasm | L-proline [extracellular] <-> L-proline [periplasm] | several | - | - | -
Transport of Proline via Pat4, periplasmatic | L-proline [periplasm] <-> L-proline [cytoplasm] | several | - | - | -
L-proline transport via ABC system, periplasmatic | ATP [cytoplasm] + H2O [cytoplasm] + L-proline [periplasm] -> ADP [cytoplasm] + H+ [cytoplasm] + phosphate [cytoplasm] + L-proline [cytoplasm] | several | - | - | -
L proline transport in via proton symport, periplasmatic | H+ [periplasm] + L-proline [periplasm] -> H+ [cytoplasm] + L-proline [cytoplasm] | several | - | - | -
Na+/Proline-L Symporter, periplasmatic | Sodium [periplasm] + L-proline [periplasm] -> Sodium [cytoplasm] + L-proline [cytoplasm] | several | - | - | -
Putrescine diffusion extracellular to periplasm | Putrescine [extracellular] <-> Putrescine [periplasm] | several | - | - | -
Putrescine-ABC transport, periplasmatic | ATP [cytoplasm] + H2O [cytoplasm] + Putrescine [periplasm] -> ADP [cytoplasm] + H+ [cytoplasm] + phosphate [cytoplasm] + Putrescine [cytoplasm] | several | 3.6.3.31 | - | -
putrescine transport in via proton symport, periplasmatic | H+ [periplasm] + Putrescine [periplasm] -> H+ [cytoplasm] + Putrescine [cytoplasm] | several | - | - | -
Raffinose diffusion extracellular to periplasm | Raffinose [extracellular] <-> Raffinose [periplasm] | several | - | - | -
raffinose transport via ABC system (import), periplasmatic | ATP [cytoplasm] + H2O [cytoplasm] + Raffinose [periplasm] -> ADP [cytoplasm] + H+ [cytoplasm] + phosphate [cytoplasm] + Raffinose [cytoplasm] | several | - | - | -
D-ribose diffusion extracellular to periplasm | D-ribose [extracellular] <-> D-ribose [periplasm] | several | - | - | -
D-ribose transport via ABC system, periplasmatic | ATP [cytoplasm] + H2O [cytoplasm] + D-ribose [periplasm] -> ADP [cytoplasm] + H+ [cytoplasm] + phosphate [cytoplasm] + D-ribose [cytoplasm] | several | 3.6.3.17 | - | -
D-ribose transport out via ABC system, periplasmatic | ATP [cytoplasm] + H2O [cytoplasm] + D-ribose [cytoplasm] -> ADP [cytoplasm] + H+ [cytoplasm] + phosphate [cytoplasm] + D-ribose [periplasm] | several | - | - | -
L-Rhamnose diffusion extracellular to periplasm | L-Rhamnose [extracellular] <-> L-Rhamnose [periplasm] | several | - | - | -
L-rhamnose transport via proton symport, periplasmatic | H+ [periplasm] + L-Rhamnose [periplasm] <-> H+ [cytoplasm] + L-Rhamnose [cytoplasm] | several | - | - | -
Salicin diffusion extracellular to periplasm | Salicin [extracellular] <-> Salicin [periplasm] | several | - | - | -
salicin transport via PEP:Pyr PTS, periplasmatic | Phosphoenolpyruvate [cytoplasm] + Salicin [periplasm] -> Pyruvate [cytoplasm] + Salicin 6-phosphate [cytoplasm] | several | - | - | -
D-glucitol diffusion extracellular to periplasm | D-glucitol [extracellular] <-> D-glucitol [periplasm] | several | - | - | -
D sorbitol transport via PEPPyr PTS, periplasmatic | Phosphoenolpyruvate [cytoplasm] + D-glucitol [periplasm] -> Pyruvate [cytoplasm] + D-Sorbitol 6-phosphate [cytoplasm] | several | - | - | -
D-serine diffusion extracellular to periplasm | D-serine [extracellular] <-> D-serine [periplasm] | several | - | - | -
d_Serine transport via proton symport, periplasmatic | H+ [periplasm] + D-serine [periplasm] <-> H+ [cytoplasm] + D-serine [cytoplasm] | several | - | - | -
L-serine diffusion extracellular to periplasm | L-serine [extracellular] <-> L-serine [periplasm] | several | - | - | -
L-serine reversible transport via proton symport, periplasmatic | H+ [periplasm] + L-serine [periplasm] <-> H+ [cytoplasm] + L-serine [cytoplasm] | several | - | - | -
Siroheme diffusion extracellular to periplasm | Siroheme [extracellular] <-> Siroheme [periplasm] | several | - | - | -
Siroheme transport via ABC system, periplasmatic | ATP [cytoplasm] + H2O [cytoplasm] + Siroheme [periplasm] -> ADP [cytoplasm] + H+ [cytoplasm] + phosphate [cytoplasm] + Siroheme [cytoplasm] | several | - | - | -
sulfate diffusion extracellular to periplasm | sulfate [extracellular] <-> sulfate [periplasm] | several | - | - | -
sulfate transport in via proton symport, periplasmatic | H+ [periplasm] + sulfate [periplasm] <-> H+ [cytoplasm] + sulfate [cytoplasm] | several | - | - | -
sulfate transport via ABC system, periplasmatic | ATP [cytoplasm] + H2O [cytoplasm] + sulfate [periplasm] -> ADP [cytoplasm] + H+ [cytoplasm] + phosphate [cytoplasm] + sulfate [cytoplasm] | several | 3.6.3.25 | - | -
Spermidine diffusion extracellular to periplasm | Spermidine [extracellular] <-> Spermidine [periplasm] | several | - | - | -
spermidine transport via ABC system, periplasmatic | ATP [cytoplasm] + H2O [cytoplasm] + Spermidine [periplasm] -> ADP [cytoplasm] + H+ [cytoplasm] + phosphate [cytoplasm] + Spermidine [cytoplasm] | several | 3.6.3.31 | - | -
Stachyose diffusion extracellular to periplasm | Stachyose [extracellular] <-> Stachyose [periplasm] | several | - | - | -
stachyose transport via ABC system (import), periplasmatic | ATP [cytoplasm] + H2O [cytoplasm] + Stachyose [periplasm] -> ADP [cytoplasm] + H+ [cytoplasm] + phosphate [cytoplasm] + Stachyose [cytoplasm] | several | - | - | -
Sucrose diffusion extracellular to periplasm | Sucrose [extracellular] <-> Sucrose [periplasm] | several | - | - | -
sucrose transport via PEP:Pyr PTS, periplasmatic | Phosphoenolpyruvate [cytoplasm] + Sucrose [periplasm] -> Pyruvate [cytoplasm] + Sucrose 6-phosphate [cytoplasm] | several | - | - | -
sulfoacetate diffusion extracellular to periplasm | sulfoacetate [extracellular] <-> sulfoacetate [periplasm] | several | - | - | -
sulfoacetate transport via ABC system, periplasmatic | ATP [cytoplasm] + H2O [cytoplasm] + sulfoacetate [periplasm] -> ADP [cytoplasm] + H+ [cytoplasm] + phosphate [cytoplasm] + sulfoacetate [cytoplasm] | several | - | - | -
Taurine diffusion extracellular to periplasm | Taurine [extracellular] <-> Taurine [periplasm] | several | - | - | -
taurine transport via ABC system, periplasmatic | ATP [cytoplasm] + H2O [cytoplasm] + Taurine [periplasm] -> ADP [cytoplasm] + H+ [cytoplasm] + phosphate [cytoplasm] + Taurine [cytoplasm] | several | 3.6.3.36 | - | -
Thiamin diffusion extracellular to periplasm | Thiamin [extracellular] <-> Thiamin [periplasm] | several | - | - | -
thiamine transport via ABC system, periplasmatic | ATP [cytoplasm] + H2O [cytoplasm] + Thiamin [periplasm] -> ADP [cytoplasm] + H+ [cytoplasm] + phosphate [cytoplasm] + Thiamin [cytoplasm] | several | - | - | -
L-threonine diffusion extracellular to periplasm | L-threonine [extracellular] <-> L-threonine [periplasm] | several | - | - | -
L-threonine reversible transport via proton symport, periplasmatic | H+ [periplasm] + L-threonine [periplasm] <-> H+ [cytoplasm] + L-threonine [cytoplasm] | several | - | - | -
Thymidine diffusion extracellular to periplasm | Thymidine [extracellular] <-> Thymidine [periplasm] | several | - | - | -
Thymidine Transport in via Proton Symport Reversible, periplasmatic | H+ [periplasm] + Thymidine [periplasm] <-> H+ [cytoplasm] + Thymidine [cytoplasm] | several | - | - | -
trimethylamine diffusion extracellular to periplasm | trimethylamine [extracellular] <-> trimethylamine [periplasm] | several | - | - | -
Trimethylamine transport via proton symport, reversible, periplasmatic | H+ [periplasm] + trimethylamine [periplasm] <-> H+ [cytoplasm] + trimethylamine [cytoplasm] | several | - | - | -
Trehalose diffusion extracellular to periplasm | Trehalose [extracellular] <-> Trehalose [periplasm] | several | - | - | -
trehalose transport via PEP:Pyr PTS, periplasmatic | Phosphoenolpyruvate [cytoplasm] + Trehalose [periplasm] -> Pyruvate [cytoplasm] + alpha,alpha-Trehalose 6-phosphate [cytoplasm] | several | 2.7.1.69 | - | -
L-tryptophan diffusion extracellular to periplasm | L-tryptophan [extracellular] <-> L-tryptophan [periplasm] | several | - | - | -
L-tryptophan reversible transport via proton symport, periplasmatic | H+ [periplasm] + L-tryptophan [periplasm] <-> H+ [cytoplasm] + L-tryptophan [cytoplasm] | several | - | - | -
thiosulfate(2-) diffusion extracellular to periplasm | thiosulfate(2-) [extracellular] <-> thiosulfate(2-) [periplasm] | several | - | - | -
thiosulfate transport via ABC system, periplasmatic | ATP [cytoplasm] + H2O [cytoplasm] + thiosulfate(2-) [periplasm] -> ADP [cytoplasm] + H+ [cytoplasm] + phosphate [cytoplasm] + thiosulfate(2-) [cytoplasm] | several | 3.6.3.25 | - | -
tetradecanoate (n-C14:0) diffusion extracellular to periplasm | tetradecanoate (n-C14:0) [extracellular] <-> tetradecanoate (n-C14:0) [periplasm] | several | - | - | -
Tetradecanoate transport via proton symport, periplasmatic | H+ [periplasm] + tetradecanoate (n-C14:0) [periplasm] -> H+ [cytoplasm] + tetradecanoate (n-C14:0) [cytoplasm] | several | - | - | -
L-tyrosine diffusion extracellular to periplasm | L-tyrosine [extracellular] <-> L-tyrosine [periplasm] | several | - | - | -
L-tyrosine reversible transport via proton symport, periplasmatic | H+ [periplasm] + L-tyrosine [periplasm] <-> H+ [cytoplasm] + L-tyrosine [cytoplasm] | several | - | - | -
uracil diffusion extracellular to periplasm | uracil [extracellular] <-> uracil [periplasm] | several | - | - | -
uracil transport in via proton symport, periplasmatic | H+ [periplasm] + uracil [periplasm] -> H+ [cytoplasm] + uracil [cytoplasm] | several | - | - | -
Uridine diffusion extracellular to periplasm | Uridine [extracellular] <-> Uridine [periplasm] | several | - | - | -
Uridine Transport in via Proton Symport Reversible, periplasmatic | H+ [periplasm] + Uridine [periplasm] <-> H+ [cytoplasm] + Uridine [cytoplasm] | several | - | - | -
L-valine diffusion extracellular to periplasm | L-valine [extracellular] <-> L-valine [periplasm] | several | - | - | -
L-valine transport via ABC system, periplasmatic | ATP [cytoplasm] + H2O [cytoplasm] + L-valine [periplasm] -> ADP [cytoplasm] + H+ [cytoplasm] + phosphate [cytoplasm] + L-valine [cytoplasm] | several | - | - | -
L-valine reversible transport via proton symport, periplasmatic | H+ [periplasm] + L-valine [periplasm] <-> H+ [cytoplasm] + L-valine [cytoplasm] | several | - | - | -
Xanthine diffusion extracellular to periplasm | Xanthine [extracellular] <-> Xanthine [periplasm] | several | - | - | -
xanthine transport in via proton symport, periplasmatic | H+ [periplasm] + Xanthine [periplasm] -> H+ [cytoplasm] + Xanthine [cytoplasm] | several | - | - | -
aldehydo-D-xylose diffusion extracellular to periplasm | aldehydo-D-xylose [extracellular] <-> aldehydo-D-xylose [periplasm] | several | - | - | -
D-xylose transport via ABC system, periplasmatic | ATP [cytoplasm] + H2O [cytoplasm] + aldehydo-D-xylose [periplasm] -> ADP [cytoplasm] + H+ [cytoplasm] + phosphate [cytoplasm] + aldehydo-D-xylose [cytoplasm] | several | - | - | -
D-Xylose Reversible Transport, periplasmatic | aldehydo-D-xylose [periplasm] <-> aldehydo-D-xylose [cytoplasm] | several | - | - | -
Zinc diffusion extracellular to periplasm | Zinc [extracellular] <-> Zinc [periplasm] | several | - | - | -
zinc transport via ABC system, periplasmatic | ATP [cytoplasm] + H2O [cytoplasm] + Zinc [periplasm] -> ADP [cytoplasm] + H+ [cytoplasm] + phosphate [cytoplasm] + Zinc [cytoplasm] | several | 3.6.3.5 | - | -